Path2Models BMID000000141316: Nitrotoluene degradation
Organism: Vibrio vulnificus (strain YJ016)
3 reactions and 3 genes.
The model assigns no subsystems; reactions are grouped by the KEGG pathway of their KEGG reaction, so a group may be only a fragment of its pathway. Arrows are two-way because the pipeline did not curate directions.

- H2O + 2-hydroxylamino-4,6-dinitrotoluene + 2 NAD(+) <-> 2 H(+) + 2 NADH(2-) + 2,4,6-trinitrotoluene in the intracellular. R08042 (EC 1.-.-.-), encoded by VVA0228 or VVA1455 or VVA1601. KEGG R08042.
- 2 H(+) + 2 NADH(2-) + 2,4,6-trinitrotoluene <-> 4-hydroxylamino-2,6-dinitrotoluene + H2O + 2 NAD(+) in the intracellular. R08017 (EC 1.-.-.-), encoded by VVA0228 or VVA1455 or VVA1601. KEGG R08017.
- 2 H(+) + 2,4,6-trinitrotoluene + 2 NADPH <-> 4-hydroxylamino-2,6-dinitrotoluene + H2O + 2 NADP(+) in the intracellular. R08014 (EC 1.-.-.-, 1.7.1.-), encoded by VVA0228 or VVA1455 or VVA1601. KEGG R08014.

Genes: VVA0228, VVA1455, VVA1601